One subsystem of Path2Models BMID000000141433, a genome-scale metabolic model of Streptococcus suis (strain BM407): 2 reactions and 2 genes.
The model assigns no subsystems; reactions are grouped by the KEGG pathway of their KEGG reaction, so a group may be only a fragment of its pathway. Arrows are two-way because the pipeline did not curate directions.

reaction | equation | compartment | EC | gene rule | PMID
R07771 | AMP + a [lipoyl-carrier protein] N6-lipoyl-L-lysine <-> lipoyl-AMP(1-) + apoprotein | intracellular | 2.7.7.63 | SSUBM407_RS08815 [SSUBM407_1705] | -
ATP:lipoate adenylyltransferase | H(+) + lipoate + ATP <-> diphosphate(3-) + lipoyl-AMP(1-) | intracellular | 2.7.7.63 | SSUBM407_RS08815 [SSUBM407_1705] or MetaCyc_GJD0_1785_MONOMER | -

Genes: SSUBM407_RS08815, MetaCyc_GJD0_1785_MONOMER

Subsystem: Lipoic acid metabolism